AGORA 1.03 Acinetobacter lwoffii WJ10621: Citric acid cycle
Organism: Acinetobacter lwoffii WJ10621
24 reactions and 27 genes.

reaction | equation | compartment | EC | gene rule | PMID
Aconitase | Citrate ⇌ Isocitrate | cytosol | 4.2.1.3 | 1046625.3.peg.1495 or 1046625.3.peg.861 | -
aconitase (half-reaction B, Isocitrate hydro-lyase) | cis-Aconitate + H2O ⇌ Isocitrate | cytosol | 4.2.1.3 | g.23426.CDS.83 or (g.23426.CDS.83 and g.23426.CDS.1389) | -
Isocitrate Dehydrogenase (NADP) | Isocitrate + NADP+ → 2-Oxoglutarate + CO2 + NADPH | cytosol | - | 1046625.3.peg.702 or 1046625.3.peg.750 | -
2-oxoglutarate dehydrogenase | 2-Oxoglutarate + H+ + Thiamine diphosphate → 3-Carboxy-1-hydroxypropyl-ThPP + CO2 | cytosol | - | g.23426.CDS.2649 | -
3-Carboxy-1-hydroxypropyl-ThPP:lipoamide | 3-Carboxy-1-hydroxypropyl-ThPP + lipoamide ⇌ S-Succinyldihydrolipoamide + Thiamine diphosphate | cytosol | - | g.23426.CDS.2649 | -
Isocitrate lyase | Isocitrate → glyoxylate + Succinate | cytosol | 4.1.3.1 | 1046625.3.peg.2591 | -
succinate dehydrogenase | FAD + Succinate ⇌ FADH2 + Fumarate | cytosol | 1.3.5.1 | g.23426.CDS.2241 or g.23426.CDS.2831 or (g.23426.CDS.2691 and g.23426.CDS.2543 and unknown gene) | -
fumarate reductase | Fumarate + Menaquinol 8 → Menaquinone 8 + Succinate | cytosol | - | 1046625.3.peg.2630 and 1046625.3.peg.2631 and 1046625.3.peg.2632 and 1046625.3.peg.2633 | -
Malate dehydrogenase (menaquinone 8 as acceptor) | (S)-malate(2-) + Menaquinone 8 → Menaquinol 8 + Oxaloacetate | cytosol | - | 1046625.3.peg.799 | -
Malate Dehydrogenase | (S)-malate(2-) + NAD+ ⇌ H+ + NADH + Oxaloacetate | cytosol | 1.1.1.299, 1.1.1.37 | 1046625.3.peg.2242 | -
ITP oxaloacetate carboxy lyase adding ITP phosphoenolpyruvate forming, irreversible | ITP(3-) + Oxaloacetate → CO2 + IDP(3-) + Phosphoenolpyruvate | cytosol | - | g.23426.CDS.2600 | -
Oxaloacetate synthase, reversible | Citrate + CoA + H+ ⇌ Acetyl-CoA + H2O + Oxaloacetate | cytosol | - | 1046625.3.peg.2634 | -
succinate dehydrogenase (irreversible) (menaquinone8) | Menaquinone 8 + Succinate → Fumarate + Menaquinol 8 | cytosol | - | 1046625.3.peg.2630 and 1046625.3.peg.2631 and 1046625.3.peg.2632 and 1046625.3.peg.2633 | -
fumarate reductase | 2-Demethylmenaquinol 8 + Fumarate → 2-Demethylmenaquinone 8 + Succinate | cytosol | 1.3.99.1 | 1046625.3.peg.2630 and 1046625.3.peg.2631 and 1046625.3.peg.2632 and 1046625.3.peg.2633 | -
succinate dehydrogenase (irreversible) | Ubiquinone-8 + Succinate → Fumarate + Ubiquinol-8 | cytosol | - | 1046625.3.peg.2630 and 1046625.3.peg.2631 and 1046625.3.peg.2632 and 1046625.3.peg.2633 | -
fumarate reductase | Fumarate + Ubiquinol-8 → Ubiquinone-8 + Succinate | cytosol | - | - | -
succinyl-CoA synthetase (ADP-forming) | ATP + CoA + Succinate ⇌ ADP + phosphate + Succinyl-CoA | cytosol | 6.2.1.5 | 1046625.3.peg.2624 or 1046625.3.peg.2625 | -
succinyl-CoA:enzyme N6-(dihydrolipoyl)lysine S-succinyltransferase, irreversible | dihydrolipoamide + Succinyl-CoA → S-Succinyldihydrolipoamide + CoA | cytosol | - | g.23426.CDS.2591 | -
Fumarase | Fumarate + H2O ⇌ (S)-malate(2-) | cytosol | 4.2.1.2 | 1046625.3.peg.1476 or 1046625.3.peg.339 | -
(S)-Malate:FAD oxidoreductase, irreversible | FAD + (S)-malate(2-) → FADH2 + Oxaloacetate | cytosol | - | g.23426.CDS.72 | -
Malate dehydrogenase (ubiquinone 8 as acceptor) | (S)-malate(2-) + Ubiquinone-8 → Oxaloacetate + Ubiquinol-8 | cytosol | - | 1046625.3.peg.799 | -
malic enzyme (NAD) | (S)-malate(2-) + NAD+ → CO2 + NADH + pyruvate | cytosol | 1.1.1.38, 1.1.1.39 | g.23426.CDS.3016 | -
aconitase (half-reaction A, Citrate hydro-lyase) | Citrate ⇌ cis-Aconitate + H2O | cytosol | 4.2.1.3 | g.23426.CDS.83 or (g.23426.CDS.83 and g.23426.CDS.1389) | -
succinate dehyrdogenase | FADH2 + Ubiquinone-8 ⇌ FAD + Ubiquinol-8 | cytosol | - | (g.23426.CDS.2691 and g.23426.CDS.2543) or g.23426.CDS.2241 or g.23426.CDS.2831 | -